Pathway: Biosynthesis of secondary metabolites - Sandaracinobacteroides saxicola (part 1 of 3)
KEGG pathway sand01110
Organism: Sandaracinobacteroides saxicola (Prokaryotes > Bacteria > Alphaproteobacteria > Sandaracinobacteroides)
Genes are placed on KEGG's reference pathway by orthology. The organism may not use every step.
Class: Pathway map

Valine/isoleucine biosynthesis, pyruvate => valine / 2-oxobutanoate => isoleucine (module M00019, complete in this genome):
1. Pyruvate <=> (S)-2-Acetolactate. (S)-2-Acetolactate + CO2 <=> 2 Pyruvate (R00226, EC 2.2.1.6). Catalysed by acetolactate synthase I/II/III large subunit: H3309_00080, H3309_00335; acetolactate synthase I/III small subunit: ilvN (H3309_00070).
2. (S)-2-Acetolactate <=> 3-Hydroxy-3-methyl-2-oxobutanoic acid (R05071, EC 1.1.1.86). Catalysed by ketol-acid reductoisomerase: ilvC (H3309_00060).
3. 3-Hydroxy-3-methyl-2-oxobutanoic acid <=> (R)-2,3-Dihydroxy-3-methylbutanoate. (R)-2,3-Dihydroxy-3-methylbutanoate + NADP+ <=> 3-Hydroxy-3-methyl-2-oxobutanoic acid + NADPH + H+ (R04440, EC 1.1.1.86). Catalysed by ketol-acid reductoisomerase: ilvC.
Alternative to steps 2-3: (S)-2-Acetolactate => (R)-2,3-Dihydroxy-3-methylbutanoate. (R)-2,3-Dihydroxy-3-methylbutanoate + NADP+ <=> (S)-2-Acetolactate + NADPH + H+ (R04439, EC 1.1.1.86). Catalysed by ketol-acid reductoisomerase: ilvC.
4. (R)-2,3-Dihydroxy-3-methylbutanoate <=> 3-Methyl-2-oxobutanoic acid. (R)-2,3-Dihydroxy-3-methylbutanoate <=> 3-Methyl-2-oxobutanoic acid + H2O (R04441, EC 4.2.1.9). Catalysed by dihydroxy-acid dehydratase: ilvD (H3309_03245).
5. 3-Methyl-2-oxobutanoic acid <=> L-Valine. L-Valine + 2-Oxoglutarate <=> 3-Methyl-2-oxobutanoic acid + L-Glutamate (R01214, EC 2.6.1.42). Catalysed by branched-chain amino acid aminotransferase: H3309_05700.
6. New starting compound: 2-Oxobutanoate <=> (S)-2-Aceto-2-hydroxybutanoate. Pyruvate + 2-Oxobutanoate <=> (S)-2-Aceto-2-hydroxybutanoate + CO2 (R08648, EC 2.2.1.6). Catalysed by acetolactate synthase I/II/III large subunit: H3309_00080, H3309_00335; acetolactate synthase I/III small subunit: ilvN.
7. (S)-2-Aceto-2-hydroxybutanoate <=> (R)-3-Hydroxy-3-methyl-2-oxopentanoate (R05069, EC 1.1.1.86). Catalysed by ketol-acid reductoisomerase: ilvC.
8. (R)-3-Hydroxy-3-methyl-2-oxopentanoate <=> (R)-2,3-Dihydroxy-3-methylpentanoate. (R)-2,3-Dihydroxy-3-methylpentanoate + NADP+ <=> (R)-3-Hydroxy-3-methyl-2-oxopentanoate + NADPH + H+ (R05068, EC 1.1.1.86). Catalysed by ketol-acid reductoisomerase: ilvC.
9. (R)-2,3-Dihydroxy-3-methylpentanoate <=> (S)-3-Methyl-2-oxopentanoic acid. (R)-2,3-Dihydroxy-3-methylpentanoate <=> (S)-3-Methyl-2-oxopentanoic acid + H2O (R05070, EC 4.2.1.9). Catalysed by dihydroxy-acid dehydratase: ilvD.
10. (S)-3-Methyl-2-oxopentanoic acid <=> L-Isoleucine. L-Isoleucine + 2-Oxoglutarate <=> (S)-3-Methyl-2-oxopentanoic acid + L-Glutamate (R02199, EC 2.6.1.42). Catalysed by branched-chain amino acid aminotransferase: H3309_05700.

Histidine biosynthesis, PRPP => histidine (module M00026, complete in this genome):
1. 5-Phospho-alpha-D-ribose 1-diphosphate <=> 1-(5-Phospho-D-ribosyl)-ATP. 1-(5-Phospho-D-ribosyl)-ATP + Diphosphate <=> ATP + 5-Phospho-alpha-D-ribose 1-diphosphate (R01071, EC 2.4.2.17). Catalysed by ATP phosphoribosyltransferase: H3309_11500; ATP phosphoribosyltransferase regulatory subunit: H3309_03800.
2. 1-(5-Phospho-D-ribosyl)-ATP <=> Phosphoribosyl-AMP. 1-(5-Phospho-D-ribosyl)-ATP + H2O <=> Phosphoribosyl-AMP + Diphosphate (R04035, EC 3.6.1.31). Catalysed by phosphoribosyl-ATP pyrophosphohydrolase: H3309_12015.
3. Phosphoribosyl-AMP <=> 5-(5-Phospho-D-ribosylaminoformimino)-1-(5-phosphoribosyl)-imidazole-4-carboxamide. Phosphoribosyl-AMP + H2O <=> 5-(5-Phospho-D-ribosylaminoformimino)-1-(5-phosphoribosyl)-imidazole-4-carboxamide (R04037, EC 3.5.4.19). Catalysed by phosphoribosyl-AMP cyclohydrolase: hisI (H3309_07305).
4. 5-(5-Phospho-D-ribosylaminoformimino)-1-(5-phosphoribosyl)-imidazole-4-carboxamide <=> N-(5'-Phospho-D-1'-ribulosylformimino)-5-amino-1-(5''-phospho-D-ribosyl)-4-imidazolecarboxamide (R04640, EC 5.3.1.16). Catalysed by phosphoribosylformimino-5-aminoimidazole carboxamide ribotide isomerase: hisA (H3309_12005).
5. N-(5'-Phospho-D-1'-ribulosylformimino)-5-amino-1-(5''-phospho-D-ribosyl)-4-imidazolecarboxamide <=> D-erythro-1-(Imidazol-4-yl)glycerol 3-phosphate. N-(5'-Phospho-D-1'-ribulosylformimino)-5-amino-1-(5''-phospho-D-ribosyl)-4-imidazolecarboxamide + L-Glutamine <=> D-erythro-1-(Imidazol-4-yl)glycerol 3-phosphate + 1-(5'-Phosphoribosyl)-5-amino-4-imidazolecarboxamide + L-Glutamate (R04558, EC 4.3.2.10). Catalysed by imidazole glycerol-phosphate synthase subunit HisF: hisF (H3309_12010); imidazole glycerol-phosphate synthase subunit HisH: hisH (H3309_12000).
6. D-erythro-1-(Imidazol-4-yl)glycerol 3-phosphate <=> 3-(Imidazol-4-yl)-2-oxopropyl phosphate. D-erythro-1-(Imidazol-4-yl)glycerol 3-phosphate <=> 3-(Imidazol-4-yl)-2-oxopropyl phosphate + H2O (R03457, EC 4.2.1.19). Catalysed by imidazoleglycerol-phosphate dehydratase: hisB (H3309_11995).
7. 3-(Imidazol-4-yl)-2-oxopropyl phosphate <=> L-Histidinol phosphate. L-Histidinol phosphate + 2-Oxoglutarate <=> 3-(Imidazol-4-yl)-2-oxopropyl phosphate + L-Glutamate (R03243, EC 2.6.1.9). Catalysed by histidinol-phosphate aminotransferase: H3309_00315, H3309_07660.
8. L-Histidinol phosphate <=> L-Histidinol. L-Histidinol phosphate + H2O <=> L-Histidinol + Orthophosphate (R03013, EC 3.1.3.15). Catalysed by histidinol-phosphatase: hisN (H3309_03155).
9. L-Histidinol <=> L-Histidinal. L-Histidinol + NAD+ <=> L-Histidinal + NADH + H+ (R03012, EC 1.1.1.23). Catalysed by histidinol dehydrogenase: hisD (H3309_11505).
10. L-Histidinal <=> L-Histidine. L-Histidinal + H2O + NAD+ <=> L-Histidine + NADH + H+ (R01163, EC 1.1.1.23). Catalysed by histidinol dehydrogenase: hisD.

Shikimate pathway, phosphoenolpyruvate + erythrose-4P => chorismate (module M00022, complete in this genome):
1. Phosphoenolpyruvate + D-Erythrose 4-phosphate <=> 2-Dehydro-3-deoxy-D-arabino-heptonate 7-phosphate. Phosphoenolpyruvate + D-Erythrose 4-phosphate + H2O <=> 2-Dehydro-3-deoxy-D-arabino-heptonate 7-phosphate + Orthophosphate (R01826, EC 2.5.1.54). Catalysed by 3-deoxy-7-phosphoheptulonate synthase: H3309_06520.
2. 2-Dehydro-3-deoxy-D-arabino-heptonate 7-phosphate <=> 3-Dehydroquinate. 2-Dehydro-3-deoxy-D-arabino-heptonate 7-phosphate <=> 3-Dehydroquinate + Orthophosphate (R03083, EC 4.2.3.4). Catalysed by 3-dehydroquinate synthase: H3309_02955.
3. 3-Dehydroquinate <=> 3-Dehydroshikimate. 3-Dehydroquinate <=> 3-Dehydroshikimate + H2O (R03084, EC 4.2.1.10). Catalysed by 3-dehydroquinate dehydratase II: H3309_08090.
4. 3-Dehydroshikimate <=> Shikimate. Shikimate + NADP+ <=> 3-Dehydroshikimate + NADPH + H+ (R02413, EC 1.1.1.25). Catalysed by shikimate dehydrogenase: H3309_15765.
5. Shikimate <=> Shikimate 3-phosphate. ATP + Shikimate <=> ADP + Shikimate 3-phosphate (R02412, EC 2.7.1.71). Catalysed by shikimate kinase: H3309_02950.
6. Shikimate 3-phosphate <=> 5-O-(1-Carboxyvinyl)-3-phosphoshikimate. Phosphoenolpyruvate + Shikimate 3-phosphate <=> Orthophosphate + 5-O-(1-Carboxyvinyl)-3-phosphoshikimate (R03460, EC 2.5.1.19). Catalysed by 3-phosphoshikimate 1-carboxyvinyltransferase: aroA (H3309_03525).
7. 5-O-(1-Carboxyvinyl)-3-phosphoshikimate <=> Chorismate. 5-O-(1-Carboxyvinyl)-3-phosphoshikimate <=> Chorismate + Orthophosphate (R01714, EC 4.2.3.5). Catalysed by chorismate synthase: aroC (H3309_05265).

Tryptophan biosynthesis, chorismate => tryptophan (module M00023, complete in this genome):
1. Chorismate <=> Anthranilate. Chorismate + Ammonia <=> Anthranilate + Pyruvate + H2O (R00985, EC 4.1.3.27). Catalysed by anthranilate synthase component I: H3309_03970; anthranilate synthase component II: H3309_03955. Alternatively: Chorismate + L-Glutamine <=> Anthranilate + Pyruvate + L-Glutamate (R00986, EC 4.1.3.27). Catalysed by anthranilate synthase component I: H3309_03970; anthranilate synthase component II: H3309_03955.
2. Anthranilate <=> N-(5-Phospho-D-ribosyl)anthranilate. N-(5-Phospho-D-ribosyl)anthranilate + Diphosphate <=> Anthranilate + 5-Phospho-alpha-D-ribose 1-diphosphate (R01073, EC 2.4.2.18). Catalysed by anthranilate phosphoribosyltransferase: trpD (H3309_03950).
3. N-(5-Phospho-D-ribosyl)anthranilate <=> 1-(2-Carboxyphenylamino)-1-deoxy-D-ribulose 5-phosphate (R03509, EC 5.3.1.24). Catalysed by phosphoribosylanthranilate isomerase: H3309_15435.
4. 1-(2-Carboxyphenylamino)-1-deoxy-D-ribulose 5-phosphate <=> Indoleglycerol phosphate. 1-(2-Carboxyphenylamino)-1-deoxy-D-ribulose 5-phosphate <=> Indoleglycerol phosphate + CO2 + H2O (R03508, EC 4.1.1.48). Catalysed by indole-3-glycerol phosphate synthase: trpC (H3309_10200).
5. Indoleglycerol phosphate <=> L-Tryptophan. L-Serine + Indoleglycerol phosphate <=> L-Tryptophan + D-Glyceraldehyde 3-phosphate + H2O (R02722, EC 4.2.1.20). Catalysed by tryptophan synthase alpha chain: H3309_15425; tryptophan synthase beta chain: trpB (H3309_15430).

Glyoxylate cycle (module M00012, complete in this genome):
1. Acetyl-CoA + Oxaloacetate <=> Citrate. Citrate + CoA <=> Acetyl-CoA + H2O + Oxaloacetate (R00351, EC 2.3.3.1). Catalysed by citrate synthase: H3309_10520.
2. Citrate <=> cis-Aconitate. Citrate <=> cis-Aconitate + H2O (R01325, EC 4.2.1.3). Catalysed by aconitate hydratase: acnA (H3309_15640).
3. cis-Aconitate <=> Isocitrate. Isocitrate <=> cis-Aconitate + H2O (R01900, EC 4.2.1.3). Catalysed by aconitate hydratase: acnA.
4. Isocitrate <=> Glyoxylate. Isocitrate <=> Succinate + Glyoxylate (R00479, EC 4.1.3.1). Catalysed by isocitrate/methylisocitrate lyase: aceA (H3309_04545).
5. Acetyl-CoA + Glyoxylate <=> (S)-Malate. (S)-Malate + CoA <=> Acetyl-CoA + H2O + Glyoxylate (R00472, EC 2.3.3.9). Catalysed by malate synthase: aceB (H3309_04535).
6. (S)-Malate <=> Oxaloacetate. (S)-Malate + NAD+ <=> Oxaloacetate + NADH + H+ (R00342, EC 1.1.1.37). Catalysed by malate dehydrogenase: mdh (H3309_16000).

Threonine biosynthesis, aspartate => homoserine => threonine (module M00018, complete in this genome):
1. L-Aspartate <=> 4-Phospho-L-aspartate. ATP + L-Aspartate <=> ADP + 4-Phospho-L-aspartate (R00480, EC 2.7.2.4). Catalysed by aspartate kinase: H3309_14485.
2. 4-Phospho-L-aspartate <=> L-Aspartate 4-semialdehyde. L-Aspartate 4-semialdehyde + Orthophosphate + NADP+ <=> 4-Phospho-L-aspartate + NADPH + H+ (R02291, EC 1.2.1.11). Catalysed by aspartate-semialdehyde dehydrogenase: H3309_06280.
3. L-Aspartate 4-semialdehyde <=> L-Homoserine. L-Homoserine + NAD+ <=> L-Aspartate 4-semialdehyde + NADH + H+ (R01773, EC 1.1.1.3). Catalysed by homoserine dehydrogenase: H3309_14730. Alternatively: L-Homoserine + NADP+ <=> L-Aspartate 4-semialdehyde + NADPH + H+ (R01775, EC 1.1.1.3). Catalysed by homoserine dehydrogenase: H3309_14730.
4. L-Homoserine <=> O-Phospho-L-homoserine. ATP + L-Homoserine <=> ADP + O-Phospho-L-homoserine (R01771, EC 2.7.1.39). Catalysed by homoserine kinase type II: thrB (H3309_04070).
5. O-Phospho-L-homoserine <=> L-Threonine. O-Phospho-L-homoserine + H2O <=> L-Threonine + Orthophosphate (R01466, EC 4.2.3.1). Catalysed by threonine synthase: H3309_15195.

Lycopene biosynthesis, geranylgeranyl-PP => lycopene (module M00097, complete in this genome):
1. Geranylgeranyl diphosphate <=> Prephytoene diphosphate. 2 Geranylgeranyl diphosphate <=> Diphosphate + Prephytoene diphosphate (R02065, EC 2.5.1.32). Catalysed by 15-cis-phytoene synthase: H3309_11760, H3309_16445.
2. Prephytoene diphosphate <=> 15-cis-Phytoene. Prephytoene diphosphate <=> Diphosphate + 15-cis-Phytoene (R04218, EC 2.5.1.32). Catalysed by 15-cis-phytoene synthase: H3309_11760, H3309_16445.
3. 15-cis-Phytoene <=> 15,9'-dicis-Phytofluene. Reaction R09653. No gene is listed for this step.
4. 15,9'-dicis-Phytofluene <=> 9,15,9'-tricis-zeta-Carotene. Reaction R09654. No gene is listed for this step.
5. 9,15,9'-tricis-zeta-Carotene <=> 9,9'-dicis-zeta-Carotene. Reaction R09655. No gene is listed for this step.
6. 9,9'-dicis-zeta-Carotene <=> 7,9,9'-tricis-Neurosporene. Reaction R09656. No gene is listed for this step.
7. 7,9,9'-tricis-Neurosporene <=> 7,9,7',9'-tetracis-Lycopene. Reaction R09658. No gene is listed for this step.
8. 7,9,7',9'-tetracis-Lycopene <=> Lycopene. Reaction R07512. No gene is listed for this step.
9. From the product of step 2: 15-cis-Phytoene <=> all-trans-Phytofluene. 15-cis-Phytoene + Acceptor <=> all-trans-Phytofluene + Reduced acceptor (R09692, EC 1.3.99.28, 1.3.99.29, 1.3.99.31). Catalysed by phytoene desaturase: H3309_11765.
10. all-trans-Phytofluene <=> all-trans-zeta-Carotene. all-trans-Phytofluene + Acceptor <=> all-trans-zeta-Carotene + Reduced acceptor (R04787, EC 1.3.99.28, 1.3.99.29, 1.3.99.31). Catalysed by phytoene desaturase: H3309_11765.
11. all-trans-zeta-Carotene <=> all-trans-Neurosporene. all-trans-zeta-Carotene + Reduced acceptor + Oxygen <=> all-trans-Neurosporene + 2 H2O + Acceptor (R04798, EC 1.3.99.26, 1.3.99.28, 1.3.99.31). Catalysed by phytoene desaturase: H3309_11765.
12. all-trans-Neurosporene <=> Lycopene. all-trans-Neurosporene + Reduced acceptor + Oxygen <=> Lycopene + Acceptor + 2 H2O (R04800, EC 1.3.99.26, 1.3.99.31). Catalysed by phytoene desaturase: H3309_11765.

Spirilloxanthin biosynthesis, bacteria, lycopene => spirilloxanthin (module M01039, complete in this genome):
1. Lycopene <=> 1-Hydroxy-1,2-dihydrolycopene. Lycopene + H2O <=> 1-Hydroxy-1,2-dihydrolycopene (R07519, EC 4.2.1.131). Catalysed by carotenoid 1,2-hydratase: H3309_05730.
2. 1-Hydroxy-1,2-dihydrolycopene <=> 3,4-Dehydrorhodopin. 1-Hydroxy-1,2-dihydrolycopene + Acceptor <=> 3,4-Dehydrorhodopin + Reduced acceptor (R07520, EC 1.3.99.27). Catalysed by 1-hydroxycarotenoid 3,4-desaturase: H3309_05735.
3. 3,4-Dehydrorhodopin <=> Anhydrorhodovibrin. 3,4-Dehydrorhodopin + S-Adenosyl-L-methionine <=> Anhydrorhodovibrin + S-Adenosyl-L-homocysteine (R07521, EC 2.1.1.210). Catalysed by demethylspheroidene O-methyltransferase: H3309_05740.
4. Anhydrorhodovibrin <=> Rhodovibrin. Anhydrorhodovibrin + H2O <=> Rhodovibrin (R07522, EC 4.2.1.131). Catalysed by carotenoid 1,2-hydratase: H3309_05730.
5. Rhodovibrin <=> Hydroxyspirilloxanthin (R07523, EC 1.3.99.27). Catalysed by 1-hydroxycarotenoid 3,4-desaturase: H3309_05735.
6. Hydroxyspirilloxanthin <=> Spirilloxanthin. Hydroxyspirilloxanthin + S-Adenosyl-L-methionine <=> Spirilloxanthin + S-Adenosyl-L-homocysteine (R07524, EC 2.1.1.210). Catalysed by demethylspheroidene O-methyltransferase: H3309_05740.

Leucine biosynthesis, 2-oxoisovalerate => 2-oxoisocaproate (module M00432, complete in this genome):
1. 3-Methyl-2-oxobutanoic acid + Acetyl-CoA <=> alpha-Isopropylmalate. alpha-Isopropylmalate + CoA <=> Acetyl-CoA + 3-Methyl-2-oxobutanoic acid + H2O (R01213, EC 2.3.3.13). Catalysed by 2-isopropylmalate synthase: leuA (H3309_14480).
2. alpha-Isopropylmalate <=> (2R,3S)-3-Isopropylmalate. alpha-Isopropylmalate <=> 2-Isopropylmaleate + H2O (R03968, EC 4.2.1.33). Catalysed by 3-isopropylmalate/(R)-2-methylmalate dehydratase large subunit: H3309_03665, leuC (H3309_13520); 3-isopropylmalate/(R)-2-methylmalate dehydratase small subunit: leuD (H3309_03670), leuD (H3309_06265). Then: (2R,3S)-3-Isopropylmalate <=> 2-Isopropylmaleate + H2O (R04001, EC 4.2.1.33). Catalysed by 3-isopropylmalate/(R)-2-methylmalate dehydratase large subunit: H3309_03665, leuC; 3-isopropylmalate/(R)-2-methylmalate dehydratase small subunit: leuD.
3. (2R,3S)-3-Isopropylmalate => 4-Methyl-2-oxopentanoate. (2R,3S)-3-Isopropylmalate + NAD+ <=> (2S)-2-Isopropyl-3-oxosuccinate + NADH + H+ (R04426, EC 1.1.1.85). Catalysed by 3-isopropylmalate dehydrogenase: leuB (H3309_06270). Then: 4-Methyl-2-oxopentanoate + CO2 <=> (2S)-2-Isopropyl-3-oxosuccinate (R01652). Non-enzymatic.

dTDP-L-Rha biosynthesis, Glc-1P => dTDP-L-Rha (module M00793, complete in this genome):
1. D-Glucose 1-phosphate <=> dTDP-glucose. dTTP + D-Glucose 1-phosphate <=> Diphosphate + dTDP-glucose (R02328, EC 2.7.7.24). Catalysed by glucose-1-phosphate thymidylyltransferase: rfbA (H3309_11945).
2. dTDP-glucose <=> dTDP-4-oxo-6-deoxy-D-glucose. dTDP-glucose <=> dTDP-4-oxo-6-deoxy-D-glucose + H2O (R06513, EC 4.2.1.46). Catalysed by dTDP-glucose 4,6-dehydratase: rfbB (H3309_11960).
3. dTDP-4-oxo-6-deoxy-D-glucose <=> dTDP-4-dehydro-beta-L-rhamnose (R06514, EC 5.1.3.13). Catalysed by dTDP-4-dehydrorhamnose 3,5-epimerase: rfbC (H3309_11950).
4. dTDP-4-dehydro-beta-L-rhamnose <=> dTDP-L-rhamnose. dTDP-L-rhamnose + NADP+ <=> dTDP-4-dehydro-beta-L-rhamnose + NADPH + H+ (R02777, EC 1.1.1.133). Catalysed by dTDP-4-dehydrorhamnose reductase: rfbD (H3309_11955).

Zeaxanthin biosynthesis, lycopene => beta-carotene => zeaxanthin (module M01045, complete in this genome):
1. Lycopene <=> gamma-Carotene (R05341, EC 5.5.1.19). Catalysed by lycopene beta-cyclase: crtY (H3309_11770).
2. gamma-Carotene <=> beta-Carotene (R03824, EC 5.5.1.19). Catalysed by lycopene beta-cyclase: crtY.
3. beta-Carotene <=> beta-Cryptoxanthin. beta-Carotene + 2 Reduced ferredoxin + H+ + Oxygen <=> beta-Cryptoxanthin + 2 Oxidized ferredoxin + H2O (R07558, EC 1.14.15.24). Catalysed by beta-carotene 3-hydroxylase: H3309_12330.
4. beta-Cryptoxanthin <=> Zeaxanthin. beta-Cryptoxanthin + 2 Reduced ferredoxin + H+ + Oxygen <=> Zeaxanthin + 2 Oxidized ferredoxin + H2O (R07559, EC 1.14.15.24). Catalysed by beta-carotene 3-hydroxylase: H3309_12330.

Cysteine biosynthesis, serine => cysteine (module M00021, complete in this genome):
1. L-Serine <=> O-Acetyl-L-serine. L-Serine + Acetyl-CoA <=> O-Acetyl-L-serine + CoA (R00586, EC 2.3.1.30). Catalysed by serine O-acetyltransferase: H3309_07380.
2. O-Acetyl-L-serine + Hydrogen sulfide <=> L-Cysteine. O-Acetyl-L-serine + Hydrogen sulfide <=> L-Cysteine + Acetate (R00897, EC 2.5.1.47). Catalysed by cysteine synthase: cysK (H3309_15905), H3309_16690.

Riboflavin biosynthesis, plants and bacteria, GTP => riboflavin/FMN/FAD (module M00125, partly present):
1. GTP <=> 2,5-Diamino-6-(5-phospho-D-ribosylamino)pyrimidin-4(3H)-one. GTP + 4 H2O <=> Formate + 2,5-Diamino-6-(5-phospho-D-ribosylamino)pyrimidin-4(3H)-one + 2 Orthophosphate (R00425, EC 3.5.4.25). Catalysed by GTP cyclohydrolase II: H3309_09515; 3,4-dihydroxy 2-butanone 4-phosphate synthase / GTP cyclohydrolase II: ribB (H3309_03175).
2. 2,5-Diamino-6-(5-phospho-D-ribosylamino)pyrimidin-4(3H)-one <=> 5-Amino-6-(5'-phosphoribosylamino)uracil. 2,5-Diamino-6-(5-phospho-D-ribosylamino)pyrimidin-4(3H)-one + H2O <=> 5-Amino-6-(5'-phosphoribosylamino)uracil + Ammonia (R03459, EC 3.5.4.26). Catalysed by diaminohydroxyphosphoribosylaminopyrimidine deaminase / 5-amino-6-(5-phosphoribosylamino)uracil reductase: ribD (H3309_13270).
3. 5-Amino-6-(5'-phosphoribosylamino)uracil <=> 5-Amino-6-(5'-phospho-D-ribitylamino)uracil. 5-Amino-6-(5'-phospho-D-ribitylamino)uracil + NADP+ <=> 5-Amino-6-(5'-phosphoribosylamino)uracil + NADPH + H+ (R03458, EC 1.1.1.193). Catalysed by diaminohydroxyphosphoribosylaminopyrimidine deaminase / 5-amino-6-(5-phosphoribosylamino)uracil reductase: ribD.
4. 5-Amino-6-(5'-phospho-D-ribitylamino)uracil <=> 5-Amino-6-(1-D-ribitylamino)uracil. Reaction R07280. No gene is listed for this step.
5. New starting compound: D-Ribulose 5-phosphate <=> L-3,4-Dihydroxybutan-2-one 4-phosphate. D-Ribulose 5-phosphate <=> L-3,4-Dihydroxybutan-2-one 4-phosphate + Formate (R07281, EC 4.1.99.12). Catalysed by 3,4-dihydroxy 2-butanone 4-phosphate synthase / GTP cyclohydrolase II: ribB.
6. 5-Amino-6-(1-D-ribitylamino)uracil + L-3,4-Dihydroxybutan-2-one 4-phosphate <=> 6,7-Dimethyl-8-(D-ribityl)lumazine. 5-Amino-6-(1-D-ribitylamino)uracil + L-3,4-Dihydroxybutan-2-one 4-phosphate <=> 6,7-Dimethyl-8-(D-ribityl)lumazine + 2 H2O + Orthophosphate (R04457, EC 2.5.1.78). Catalysed by 6,7-dimethyl-8-ribityllumazine synthase: H3309_03180.
7. 6,7-Dimethyl-8-(D-ribityl)lumazine <=> Riboflavin. 2 6,7-Dimethyl-8-(D-ribityl)lumazine <=> Riboflavin + 5-Amino-6-(1-D-ribitylamino)uracil (R00066, EC 2.5.1.9). Catalysed by riboflavin synthase: H3309_13275.
8. Riboflavin <=> FMN. ATP + Riboflavin <=> ADP + FMN (R00549, EC 2.7.1.26). Catalysed by riboflavin kinase / FMN adenylyltransferase: H3309_10710.
9. FMN <=> FAD. ATP + FMN <=> Diphosphate + FAD (R00161, EC 2.7.7.2). Catalysed by riboflavin kinase / FMN adenylyltransferase: H3309_10710.

C5 isoprenoid biosynthesis, non-mevalonate pathway (module M00096, partly present):
1. D-Glyceraldehyde 3-phosphate + Pyruvate <=> 1-Deoxy-D-xylulose 5-phosphate. Pyruvate + D-Glyceraldehyde 3-phosphate <=> 1-Deoxy-D-xylulose 5-phosphate + CO2 (R05636, EC 2.2.1.7). Catalysed by 1-deoxy-D-xylulose-5-phosphate synthase: H3309_10980.
2. 1-Deoxy-D-xylulose 5-phosphate <=> 2-C-Methyl-D-erythritol 4-phosphate. 2-C-Methyl-D-erythritol 4-phosphate + NADP+ <=> 1-Deoxy-D-xylulose 5-phosphate + NADPH + H+ (R05688, EC 1.1.1.267). Catalysed by 1-deoxy-D-xylulose-5-phosphate reductoisomerase: H3309_05945.
3. 2-C-Methyl-D-erythritol 4-phosphate <=> 4-(Cytidine 5'-diphospho)-2-C-methyl-D-erythritol. 2-C-Methyl-D-erythritol 4-phosphate + CTP <=> 4-(Cytidine 5'-diphospho)-2-C-methyl-D-erythritol + Diphosphate (R05633, EC 2.7.7.60). Catalysed by 2-C-methyl-D-erythritol 4-phosphate cytidylyltransferase / 2-C-methyl-D-erythritol 2,4-cyclodiphosphate synthase: H3309_07480.
4. 4-(Cytidine 5'-diphospho)-2-C-methyl-D-erythritol <=> 2-Phospho-4-(cytidine 5'-diphospho)-2-C-methyl-D-erythritol. 4-(Cytidine 5'-diphospho)-2-C-methyl-D-erythritol + ATP <=> 2-Phospho-4-(cytidine 5'-diphospho)-2-C-methyl-D-erythritol + ADP (R05634, EC 2.7.1.148). Catalysed by 4-diphosphocytidyl-2-C-methyl-D-erythritol kinase: H3309_00945.
5. 2-Phospho-4-(cytidine 5'-diphospho)-2-C-methyl-D-erythritol <=> 2-C-Methyl-D-erythritol 2,4-cyclodiphosphate. 2-Phospho-4-(cytidine 5'-diphospho)-2-C-methyl-D-erythritol <=> 2-C-Methyl-D-erythritol 2,4-cyclodiphosphate + CMP (R05637, EC 4.6.1.12). Catalysed by 2-C-methyl-D-erythritol 4-phosphate cytidylyltransferase / 2-C-methyl-D-erythritol 2,4-cyclodiphosphate synthase: H3309_07480.
6. 2-C-Methyl-D-erythritol 2,4-cyclodiphosphate <=> 1-Hydroxy-2-methyl-2-butenyl 4-diphosphate. 2-C-Methyl-D-erythritol 2,4-cyclodiphosphate + 2 Reduced ferredoxin <=> 1-Hydroxy-2-methyl-2-butenyl 4-diphosphate + H2O + 2 Oxidized ferredoxin (R08689, EC 1.17.7.1). Catalysed by (E)-4-hydroxy-3-methylbut-2-enyl-diphosphate synthase: ispG (H3309_03005). Alternatively: 1-Hydroxy-2-methyl-2-butenyl 4-diphosphate + H2O + Oxidized flavodoxin <=> 2-C-Methyl-D-erythritol 2,4-cyclodiphosphate + Reduced flavodoxin (R10859, EC 1.17.7.3). Catalysed by (E)-4-hydroxy-3-methylbut-2-enyl-diphosphate synthase: ispG.
7. 1-Hydroxy-2-methyl-2-butenyl 4-diphosphate <=> Isopentenyl diphosphate. 1-Hydroxy-2-methyl-2-butenyl 4-diphosphate + 2 Reduced ferredoxin + 2 H+ <=> Isopentenyl diphosphate + 2 Oxidized ferredoxin + H2O (R05884, EC 1.17.7.4). Catalysed by 4-hydroxy-3-methylbut-2-en-1-yl diphosphate reductase: ispH (H3309_04065).
8. Isopentenyl diphosphate <=> Dimethylallyl diphosphate. Reaction R01123. No gene is listed for this step.

Lysine biosynthesis, DAP aminotransferase pathway, aspartate => lysine (module M00527, partly present):
1. L-Aspartate <=> 4-Phospho-L-aspartate. Reaction R00480 (H3309_14485), as in step 1 of module M00018.
2. 4-Phospho-L-aspartate <=> L-Aspartate 4-semialdehyde. Reaction R02291 (H3309_06280), as in step 2 of module M00018.
3. L-Aspartate 4-semialdehyde <=> (2S,4S)-4-Hydroxy-2,3,4,5-tetrahydrodipicolinate. L-Aspartate 4-semialdehyde + Pyruvate <=> (2S,4S)-4-Hydroxy-2,3,4,5-tetrahydrodipicolinate + H2O (R10147, EC 4.3.3.7). Catalysed by 4-hydroxy-tetrahydrodipicolinate synthase: H3309_05655.
4. (2S,4S)-4-Hydroxy-2,3,4,5-tetrahydrodipicolinate <=> 2,3,4,5-Tetrahydrodipicolinate. 2,3,4,5-Tetrahydrodipicolinate + NAD+ + H2O <=> (2S,4S)-4-Hydroxy-2,3,4,5-tetrahydrodipicolinate + NADH + H+ (R04198, EC 1.17.1.8). Catalysed by 4-hydroxy-tetrahydrodipicolinate reductase: H3309_16305. Alternatively: 2,3,4,5-Tetrahydrodipicolinate + NADP+ + H2O <=> (2S,4S)-4-Hydroxy-2,3,4,5-tetrahydrodipicolinate + NADPH + H+ (R04199, EC 1.17.1.8). Catalysed by 4-hydroxy-tetrahydrodipicolinate reductase: H3309_16305.
5. 2,3,4,5-Tetrahydrodipicolinate <=> LL-2,6-Diaminoheptanedioate. Reaction R07613. No gene is listed for this step.
6. LL-2,6-Diaminoheptanedioate <=> meso-2,6-Diaminoheptanedioate (R02735, EC 5.1.1.7). Catalysed by diaminopimelate epimerase: H3309_11270.
7. meso-2,6-Diaminoheptanedioate <=> L-Lysine. meso-2,6-Diaminoheptanedioate <=> L-Lysine + CO2 (R00451, EC 4.1.1.20). Catalysed by diaminopimelate decarboxylase: lysA (H3309_01905), H3309_05585.

Heme biosynthesis, plants and bacteria, glutamate => heme (module M00121, partly present):
1. L-Glutamate <=> L-Glutamyl-tRNA(Glu). tRNA(Glu) + L-Glutamate + ATP <=> L-Glutamyl-tRNA(Glu) + Diphosphate + AMP (R05578, EC 6.1.1.17). Catalysed by glutamyl-tRNA synthetase: H3309_03895, H3309_10515.
2. L-Glutamyl-tRNA(Glu) <=> (S)-4-Amino-5-oxopentanoate. Reaction R04109. No gene is listed for this step.
3. (S)-4-Amino-5-oxopentanoate <=> 5-Aminolevulinate. Reaction R02272. No gene is listed for this step.
4. 5-Aminolevulinate <=> Porphobilinogen. 2 5-Aminolevulinate <=> Porphobilinogen + 2 H2O (R00036, EC 4.2.1.24). Catalysed by porphobilinogen synthase: hemB (H3309_09975).
5. Porphobilinogen <=> Hydroxymethylbilane. 4 Porphobilinogen + H2O <=> Hydroxymethylbilane + 4 Ammonia (R00084, EC 2.5.1.61). Catalysed by hydroxymethylbilane synthase: hemC (H3309_06660).
6. Hydroxymethylbilane <=> Uroporphyrinogen III. Hydroxymethylbilane <=> Uroporphyrinogen III + H2O (R03165, EC 4.2.1.75). Catalysed by uroporphyrinogen-III synthase: H3309_06655.
7. Uroporphyrinogen III <=> Coproporphyrinogen III. Uroporphyrinogen III <=> Coproporphyrinogen III + 4 CO2 (R03197, EC 4.1.1.37). Catalysed by uroporphyrinogen decarboxylase: H3309_15750.
8. Coproporphyrinogen III <=> Protoporphyrinogen IX. Coproporphyrinogen III + Oxygen <=> Protoporphyrinogen IX + 2 CO2 + 2 H2O (R03220, EC 1.3.3.3). Catalysed by coproporphyrinogen III oxidase: hemF (H3309_06170).
9. Protoporphyrinogen IX => Protoporphyrin. Protoporphyrinogen IX + 3 Acceptor <=> Protoporphyrin + 3 Reduced acceptor (R12605, EC 1.3.99.-). Catalysed by protoporphyrinogen IX oxidase: H3309_15745.
10. Protoporphyrin <=> Heme. Protoporphyrin + Fe2+ <=> Heme + 2 H+ (R00310, EC 4.98.1.1). Catalysed by protoporphyrin/coproporphyrin ferrochelatase: H3309_14265.

Ubiquinone biosynthesis, prokaryotes, chorismate (+ polyprenyl-PP) => ubiquinol (module M00117, partly present):
1. Chorismate <=> 4-Hydroxybenzoate. Reaction R01302. No gene is listed for this step.
2. 4-Hydroxybenzoate + all-trans-Polyprenyl diphosphate <=> 4-Hydroxy-3-polyprenylbenzoate. all-trans-Polyprenyl diphosphate + 4-Hydroxybenzoate <=> 4-Hydroxy-3-polyprenylbenzoate + Diphosphate (R05000, EC 2.5.1.39). Catalysed by 4-hydroxybenzoate polyprenyltransferase: H3309_07705.
3. 4-Hydroxy-3-polyprenylbenzoate <=> 2-Polyprenylphenol. Reaction R04985. No gene is listed for this step.
4. 2-Polyprenylphenol <=> 2-Polyprenyl-6-hydroxyphenol. Reaction R08768. No gene is listed for this step.
5. 2-Polyprenyl-6-hydroxyphenol <=> 2-Polyprenyl-6-methoxyphenol. 2-Polyprenyl-6-hydroxyphenol + S-Adenosyl-L-methionine <=> 2-Polyprenyl-6-methoxyphenol + S-Adenosyl-L-homocysteine (R08769, EC 2.1.1.222). Catalysed by 2-polyprenyl-6-hydroxyphenyl methylase / 3-demethylubiquinone-9 3-methyltransferase: ubiG (H3309_07755).
6. 2-Polyprenyl-6-methoxyphenol <=> 2-Methoxy-6-all-trans-polyprenyl-1,4-benzoquinol. 2-Polyprenyl-6-methoxyphenol + Oxygen <=> 2-Methoxy-6-all-trans-polyprenyl-1,4-benzoquinol + H2O (R12658, EC 1.14.13.-). Catalysed by 2-octaprenyl-6-methoxyphenol hydroxylase: H3309_10420.
7. 2-Methoxy-6-all-trans-polyprenyl-1,4-benzoquinol <=> 5-Methoxy-2-methyl-3-(all-trans-polyprenyl)benzene-1,4-diol. S-Adenosyl-L-methionine + 2-Methoxy-6-all-trans-polyprenyl-1,4-benzoquinol <=> S-Adenosyl-L-homocysteine + 5-Methoxy-2-methyl-3-(all-trans-polyprenyl)benzene-1,4-diol (R09737, EC 2.1.1.201). Catalysed by demethylmenaquinone methyltransferase / 2-methoxy-6-polyprenyl-1,4-benzoquinol methylase: H3309_15635.
8. 5-Methoxy-2-methyl-3-(all-trans-polyprenyl)benzene-1,4-diol <=> 3-Demethylubiquinol. 5-Methoxy-2-methyl-3-(all-trans-polyprenyl)benzene-1,4-diol + Reduced acceptor + Oxygen <=> 3-Demethylubiquinol + Acceptor + H2O (R12067, EC 1.14.99.60). Catalysed by 3-demethoxyubiquinol 3-hydroxylase: H3309_00050.
9. 3-Demethylubiquinol <=> Ubiquinol. S-Adenosyl-L-methionine + 3-Demethylubiquinol <=> S-Adenosyl-L-homocysteine + Ubiquinol (R12657, EC 2.1.1.64). Catalysed by 2-polyprenyl-6-hydroxyphenyl methylase / 3-demethylubiquinone-9 3-methyltransferase: ubiG.
